Model Exported from COBRA Toolbox (saranicolesousa/Project): Central Metabolism
Organism: Lactiplantibacillus plantarum WCFS1
7 reactions and 6 genes.
The model file names no subsystems; reactions are grouped by the subsystem or pathway that their identifiers have in BiGG, VMH, KEGG or MetaCyc, so a group may be only a fragment of its pathway.

- H2O + L Lactaldehyde + NAD+ <-> 2 H + L Lactate + Nicotinamide adenine dinucleotide reduced in the cytosol. lactaldehyde dehydrogenase (EC 1.2.1.22), no gene assigned.
- 3 Hydroxypropanal + H + Nicotinamide adenine dinucleotide reduced <-> Propane 1 3 diol + NAD+ in the cytosol. 1 3 propanediol dehydrogenase (EC 1.1.1.202), encoded by COBRAProtein38 [lp_3051].
- R R 2 3 Butanediol + NAD+ <-> R Acetoin + H + Nicotinamide adenine dinucleotide reduced in the cytosol. R R butanediol dehydrogenase (EC 1.1.1.4), no gene assigned.
- Glyceraldehyde 3 phosphate + Sedoheptulose 7 phosphate <-> D Erythrose 4 phosphate + D Fructose 6 phosphate in the cytosol. transaldolase (EC 2.2.1.2), encoded by COBRAProtein344 [lp_3539].
- S 2 Acetolactate + H + 0.5 O2 -> CO2 + Diacetyl + H2O in the cytosol. oxidative decarboxylation of acetolacate chemical, no gene assigned.
- Glycolaldehyde + H2O + NAD+ -> Glycolate + 2 H + Nicotinamide adenine dinucleotide reduced in the cytosol. Glycolaldehyde dehydrogenase (EC 1.2.1.21), no gene assigned.
- myo Inositol + NAD+ -> 2 Inosose + H + Nicotinamide adenine dinucleotide reduced in the cytosol. inositol 2 dehydrogenase (EC 1.1.1.18), encoded by COBRAProtein150 [lp_3606] or COBRAProtein149 [lp_3605] or COBRAProtein152 [lp_3612] or COBRAProtein151 [lp_3608].